One subsystem of SRR9205581.asm1 (Gibbons-Lab/2021_microbiome_course_data), a genome-scale metabolic model of an organism or community that the file does not name: 3 reactions and 2 genes.
The model file names no subsystems; reactions are grouped by the subsystem or pathway that their identifiers have in BiGG, VMH, KEGG or MetaCyc, so a group may be only a fragment of its pathway.

- 5-amino-1-(5-phospho-D-ribosyl)imidazole + 2 H+ → 4-Amino-5-hydroxymethyl-2-methylpyrimidine + Glycolaldehyde + Phosphate in the cytosol. 4 amino 5 hydroxymethyl 2 methylpyrimidine synthetase, encoded by k141_37_307.
- H2O + Thiamin monophosphate → Phosphate + Thiamin in the cytosol. Thiamin phosphatase (EC 3.1.3.2), no gene assigned.
- L-Cysteine + 1-deoxy-D-xylulose + Oxidized ferredoxin + L-Tyrosine → 4-Hydroxy-benzyl alcohol + 4-Methyl-5-(2-hydroxyethyl)-thiazole + CO2 + Reduced ferredoxin + H2O + 2 H+ + Ammonium + Pyruvate in the cytosol. Thiazole synthesis from xylulose, encoded by k141_22_144.

Subsystem: Thiamine metabolism